One subsystem of 78346.15 (emmamglass/ProbioticsAndWomensHealth), a genome-scale metabolic model of Bifidobacterium ruminantium: 15 reactions and 22 genes.
The model file names no subsystems; reactions are grouped by the subsystem or pathway that their identifiers have in BiGG, VMH, KEGG or MetaCyc, so a group may be only a fragment of its pathway.
The model names genes by KEGG entries, such as bad:BAD_0908. These are probably homologs, not this organism's own genes.

1. Rxnbwi-19.X, EC 2.7.1.23
   ATP + NAD <=> NADP + ADP + H+  (cytosol)
   Genes: bad:BAD_0908

2. NAD diphosphatase, EC 3.6.1.22, 3.6.1.9
   H2O + NAD => AMP + 2 H+ + Nicotinamide ribonucleotide  (cytosol)
   Genes: bad:BAD_1346

3. Nicotinamide ribonucleotide phosphohydrolase, EC 3.1.3.5
   Nicotinamide ribonucleotide + H2O <=> N-Ribosylnicotinamide + Phosphate  (cytosol)
   Genes: hda:BB347_09580 or bih:BIP78_1623 or pmat:BBI11_13600 or bde:BDP_1739

4. N-ribosylnicotinamide ribohydrolase, EC 3.2.2.-, 3.2.2.1
   H2O + N-Ribosylnicotinamide => Nicotinamide + beta-D-Ribofuranose + H+  (cytosol)
   Genes: badl:BADO_1303 or badl:BADO_1531

5. Nicotinamidase, EC 3.5.1.19, 3.5.1.4
   H2O + Nicotinamide <=> NH3 + Niacin  (cytosol)
   Genes: bks:BBKW_1001 or gur:Gura_0168

6. Nicotinate Phosphoribosyltransferase, EC 2.4.2.11
   PPi + Nicotinate ribonucleotide <=> Niacin + PRPP  (cytosol)
   Genes: bado:BBMN23_0255 or aaxa:NCTC10138_01451

7. Atp:Nicotinamide-Nucleotide Adenylyltransferase, Nucleus, EC 2.7.7.1, 2.7.7.18
   ATP + Nicotinamide ribonucleotide <=> NAD + PPi  (cytosol)
   Genes: mul:MUL_3692 or badl:BADO_0947

8. Nicotinamide-D-ribonucleotide amidohydrolase, EC 3.5.1.42
   H2O + Nicotinamide ribonucleotide <=> NH3 + Nicotinate ribonucleotide  (cytosol)
   Genes: bad:BAD_1027

9. Nicotinate D-ribonucleotide phosphohydrolase, EC 3.1.3.5
   Nicotinate ribonucleotide + H2O => Nicotinate D-ribonucleoside + Phosphate  (cytosol)
   Genes: hda:BB347_09580 or bih:BIP78_1623 or pmat:BBI11_13600 or bde:BDP_1739

10. Deamino-NAD+ nucleotidohydrolase, EC 3.6.1.22, 3.6.1.9
   H2O + Deamido-NAD <=> AMP + 2 H+ + Nicotinate ribonucleotide  (cytosol)
   Genes: bad:BAD_1346

11. Atp:Nicotinamide-Nucleotide Adenylyltransferase, Nucleus, EC 2.7.7.1, 2.7.7.18
   ATP + Nicotinate ribonucleotide => PPi + Deamido-NAD  (cytosol)
   Genes: mul:MUL_3692 or badl:BADO_0947

12. Nad(+) Synthase (Glutamine-Hydrolysing), EC 6.3.5.1
   Deamido-NAD + H2O + ATP + L-Glutamine => NAD + PPi + AMP + L-Glutamate + 2 H+  (cytosol)
   Genes: badl:BADO_1046

13. Nad(P)(+) Transhydrogenase (B-Specific), EC 1.6.1.1, 1.6.1.2, 1.6.1.3
   NAD + NADPH <=> NADH + NADP  (cytosol)
   Genes: bad:BAD_0726 or bad:BAD_0725 or badl:BADO_0772

14. L-Aspartate Oxidase, EC 1.4.3.16
   O2 + L-Aspartate => H2O2 + Iminoaspartate  (cytosol)
   Genes: bks:BBKW_1372

15. Quinolinate Synthase, EC 2.5.1.72
   Glycerone-phosphate + Iminoaspartate => Quinolinate + 2 H2O + Phosphate + H+  (cytosol)
   Genes: bka:AH68_07260 or saga:M5M_19155

Subsystem: Nicotinate and nicotinamide metabolism